One subsystem of AGORA 1.03 Clostridium botulinum F str. 230613, a genome-scale metabolic model of Clostridium botulinum F str. 230613: 12 reactions and 22 genes.

reaction | equation | compartment | EC | gene rule | PMID
3, 4-Dihydroxyphenylethyleneglycol:NAD+ Oxidoreductase | 3,4-Dihydroxymandelaldehyde + proton + Nicotinamide adenine dinucleotide - reduced ⇌ 3,4-Dihydroxyphenylethyleneglycol + Nicotinamide adenine dinucleotide | cytosol | 1.1.1.1 | g.3249.peg.1190 or g.3249.peg.723 or g.3249.peg.3763 or g.3249.peg.173 | -
5 carboxy 2 oxohept 3 enedioate decarboxylation | 5-Carboxy-2-oxohept-3-enedioate + proton → 2-Hydroxyhepta-2-4-dienedioate + carbon dioxide | cytosol | - | g.3249.peg.1569 | -
L-Tyrosine Carboxy-Lyase | proton + L-tyrosine → carbon dioxide + tyraminium | cytosol | 4.1.1.25, 4.1.1.28 | g.3249.peg.1604 or g.3249.peg.1391 | -
L tyrosine phenol lyase deaminating pyruvate forming | Water + L-tyrosine → Ammonium + Phenol + pyruvate | cytosol | 4.1.99.19 | unknown gene | -
Tyrosine Transaminase | 2-Oxoglutarate + L-tyrosine ⇌ 3-(4-hydroxyphenyl)pyruvate + L-glutamate(1-) | cytosol | 2.6.1.1, 2.6.1.5, 2.6.1.57 | 758678.3.peg.1664 | -
4-Hydroxyphenylpyruvate oxidoreductase | 3-(4-hydroxyphenyl)pyruvate + proton + Nicotinamide adenine dinucleotide - reduced ⇌ Nicotinamide adenine dinucleotide + (R)-3-(4-Hydroxyphenyl)lactate | cytosol | - | 758678.3.peg.3553 | -
4-Hydroxyphenyllactyl-CoA synthetase | ATP + Coenzyme A + (R)-3-(4-Hydroxyphenyl)lactate ⇌ ADP + hydrogenphosphate + (R)-3-(4-Hydroxyphenyl)lactyl-CoA | cytosol | - | 758678.3.peg.3563 | -
4-Hydroxyphenyllactyl-CoA dehydratase | (R)-3-(4-Hydroxyphenyl)lactyl-CoA → Water + (R)-3-(4-Hydroxyphenyl)acrylyl-CoA | cytosol | - | 758678.3.peg.3559 or 758678.3.peg.3560 | -
4-Hydroxyphenylacrylyl-CoA oxidoreductase, electron bifurcating | Oxidized ferredoxin + 2 proton + 2 Nicotinamide adenine dinucleotide - reduced + (R)-3-(4-Hydroxyphenyl)acrylyl-CoA ⇌ Reduced ferredoxin + 2 Nicotinamide adenine dinucleotide + (R)-3-(4-Hydroxyphenyl)propionyl-CoA | cytosol | - | 758678.3.peg.3555 or 758678.3.peg.3556 or 758678.3.peg.3557 | -
indolepyruvate ferredoxin oxidoreductase (hydroxyphenylpyvurate) | 3-(4-hydroxyphenyl)pyruvate + Coenzyme A + Oxidized ferredoxin + proton ⇌ carbon dioxide + Reduced ferredoxin + 4-Hydroxyphenylacetyl-CoA | cytosol | - | 758678.3.peg.3713 or 758678.3.peg.3714 or 758678.3.peg.3715 or 758678.3.peg.3716 | -
Phopphate hydroxyphehylacetyl transferase | 4-Hydroxyphenylacetyl-CoA + hydrogenphosphate ⇌ Hydroxyphehylacetyl phosphate + Coenzyme A | cytosol | - | 758678.3.peg.3719 | -
Hydroxyphenylacetate kinase, reversible | Hydroxyphehylacetyl phosphate + ADP ⇌ 4-hydroxyphenylacetate + ATP | cytosol | - | 758678.3.peg.3718 or 758678.3.peg.3720 | -

Subsystem: Tyrosine metabolism